iEZ481_Glucose-MOPS (JuBiotech/Supplement_to_Heinzel_et_al._MaxEnt_2024): Methionine Metabolism
Organism: an organism or community that the file does not name
9 reactions and 9 genes.

1. metX
   accoa + hom-L => coa + achms  (cytoplasm)
   Genes: metX

2. metB
   cys-L + achms => h + ac + cyst-L  (cytoplasm)
   Genes: metB

3. aecD
   h2o + cyst-L <=> pyr + nh3 + hcys-L  (cytoplasm)
   Genes: metC

4. metH
   5mthf + hcys-L <=> thf + met-L  (cytoplasm)
   Genes: metH

5. metK
   atp + h2o + met-L => 2 h + pi + ppi + amet  (cytoplasm)
   Genes: metK

6. sahH
   h2o + ahcys <=> adn + hcys-L  (cytoplasm)
   Genes: ahcY

7. metY
   h2s + achms => h + ac + hcys-L  (cytoplasm)
   Genes: metY

8. metB_2
   achms + hcys => ac + hma  (cytoplasm)
   Genes: metB_2

9. aecD_2
   h2o + hma => nh3 + 2obut + hcys  (cytoplasm)
   Genes: aecD_2